Path2Models BMID000000141217: Tryptophan metabolism
Organism: Comamonas testosteroni (strain CNB-2)
22 reactions and 34 genes.
The model assigns no subsystems; reactions are grouped by the KEGG pathway of their KEGG reaction, so a group may be only a fragment of its pathway. Arrows are two-way because the pipeline did not curate directions.

reaction | equation | compartment | EC | gene rule | PMID
MNXR1863_i: (S)-3-Hydroxybutanoyl-CoA hydro-lyase | H2O + crotonoyl-CoA(4-) <-> (S)-3-hydroxybutanoyl-CoA(4-) | intracellular | 4.2.1.-, 4.2.1.116, 4.2.1.17, 4.2.1.55 | CtCNB1_1278 or CtCNB1_1280 or CtCNB1_1297 or CtCNB1_4056 | -
MNXR2899_i: (S)-3-Hydroxybutanoyl-CoA:NAD+ oxidoreductase | H(+) + NADH(2-) + acetoacetyl-CoA(4-) <-> (S)-3-hydroxybutanoyl-CoA(4-) + NAD(+) | intracellular | 1.1.1.157, 1.1.1.211, 1.1.1.35 | CtCNB1_1297 or CtCNB1_2954 or CtCNB1_3763 or CtCNB1_4204 or CtCNB1_3916 or CtCNB1_4308 | -
MNXR103_i: 2-oxoadipate dehydrogenase complex | CoA + 2-oxoadipate(2-) + NAD(+) <-> NADH(2-) + CO(2) + glutaryl-CoA(5-) | intracellular | 1.2.1.52, 1.2.4.2, 1.8.1.4, 2.3.1.61 | CtCNB1_2132 | -
MNXR58248_i: Glutaryl-CoA:(acceptor) 2,3-oxidoreductase (decarboxylating) | CO(2) + crotonoyl-CoA(4-) + a reduced electron-transfer flavoprotein <-> Electron-transferring flavoprotein + glutaryl-CoA(5-) | intracellular | 1.3.8.6, 1.3.99.7 | CtCNB1_3613 | -
MNXR30698_i: 2-Aminomuconate semialdehyde:NAD+ 6-oxidoreductase | H2O + 2-aminomuconic 6-semialdehyde + NAD(+) <-> 2 H(+) + NADH(2-) + 2-Aminomuconate | intracellular | 1.2.1.32 | CtCNB1_3151 | -
MNXR654_i: Indole-3-acetaldehyde:NAD+ oxidoreductase | H2O + indole-3-acetaldehyde + NAD(+) <-> 2 H(+) + NADH(2-) + indole-3-acetate | intracellular | 1.2.1.3 | CtCNB1_0198 or CtCNB1_0246 or CtCNB1_1925 or CtCNB1_2792 or CtCNB1_3907 | -
MNXR3912_i: 3-Indoleacetonitrile aminohydrolase | H(+) + indole-3-acetonitrile + 2 H2O <-> H(+) + NH4(+) + indole-3-acetate | intracellular | 3.5.5.1 | CtCNB1_4747 | -
MNXR280_i: 5-Hydroxykynurenamine:oxygen oxidoreductase(deaminating)(flavin-containing) | H2O + 5-hydroxykynurenamine + dioxygen <-> NH4(+) + H2O + hydrogen peroxide + quinoline-4,6-diol | intracellular | 1.4.3.4 | CtCNB1_4355 | -
MNXR54910_i: 3-Hydroxykynurenamine:oxygen oxidoreductase(deaminating)(flavin-containing) | dioxygen + 3-Hydroxykynurenamine <-> NH4(+) + hydrogen peroxide + quinoline-4,8-diol | intracellular | 1.4.3.4 | CtCNB1_4355 | -
MNXR276_i: 5-Hydroxytryptamine:oxygen oxidoreductase(deaminating)(flavin-containing) | H(+) + H2O + serotonin + dioxygen <-> H(+) + (5-hydroxyindol-3-yl)acetaldehyde + NH4(+) + hydrogen peroxide | intracellular | 1.4.3.21, 1.4.3.22, 1.4.3.4 | CtCNB1_4355 | -
MNXR275_i: 5-Hydroxyindoleacetaldehyde:NAD+ oxidoreductase | 2 H(+) + NADH(2-) + (5-hydroxyindol-3-yl)acetate <-> (5-hydroxyindol-3-yl)acetaldehyde + H2O + NAD(+) | intracellular | 1.2.1.3 | CtCNB1_0198 or CtCNB1_0246 or CtCNB1_1925 or CtCNB1_2792 or CtCNB1_3907 | -
MNXR274_i: 5-hydroxyindoleacetaldehyde:oxygen oxidoreductase | H(+) + (5-hydroxyindol-3-yl)acetate + hydrogen peroxide <-> (5-hydroxyindol-3-yl)acetaldehyde + H2O + dioxygen | intracellular | 1.2.3.1 | CtCNB1_0198 or CtCNB1_0246 or CtCNB1_1925 or CtCNB1_2792 or CtCNB1_3907 | -
MNXR46091_i: R02670 | 2 H(+) + 2 hydrogen peroxide + 2 superoxide + Cinnavalininate <-> 2 3-hydroxyanthranilate + 4 dioxygen | intracellular | 1.11.1.21, 1.11.1.6 | CtCNB1_4021 or CtCNB1_2183 | -
MNXR2978_i: 3-Hydroxy-L-kynurenine hydrolase | H2O + 3-hydroxy-L-kynurenine zwitterion <-> H(+) + L-alanine zwitterion + 3-hydroxyanthranilate | intracellular | 3.7.1.3 | CtCNB1_3652 | -
MNXR3226_i: Formylkynurenine hydrolase | H(+) + N-formylanthranilate + L-alanine zwitterion <-> N-formyl-L-kynurenine zwitterion + H2O | intracellular | 3.7.1.3 | CtCNB1_3652 | -
MNXR2258_i: N-Formyl-L-kynurenine amidohydrolase | H(+) + L-kynurenine zwitterion + formate <-> N-formyl-L-kynurenine zwitterion + H2O | intracellular | 3.5.1.9 | CtCNB1_2319 or CtCNB1_3651 | -
MNXR5138_i: L-tryptophan:oxygen 2,3-oxidoreductase (decyclizing) | dioxygen + L-tryptophan zwitterion <-> N-formyl-L-kynurenine zwitterion | intracellular | 1.13.11.11, 1.13.11.52 | CtCNB1_3657 | -
MNXR3184_i: L-Kynurenine hydrolase | H2O + L-kynurenine zwitterion <-> H(+) + anthranilate + L-alanine zwitterion | intracellular | 3.7.1.3 | CtCNB1_3652 | -
MNXR9861_i: N-Formylanthranilate amidohydrolase | H2O + N-formylanthranilate <-> H(+) + anthranilate + formate | intracellular | 3.5.1.9 | CtCNB1_2319 or CtCNB1_3651 | -
MNXR9863_i: Aryl-formylamine amidohydrolase | H2O + 5-hydroxy-N-formylkynurenine <-> H(+) + 5-hydroxy-L-kynurenine + formate | intracellular | 3.5.1.9 | CtCNB1_2319 or CtCNB1_3651 | -
MNXR5148_i: Tryptamine:oxygen oxidoreductase(deaminating) | H(+) + H2O + dioxygen + tryptaminium <-> H(+) + NH4(+) + hydrogen peroxide + indole-3-acetaldehyde | intracellular | 1.4.3.21, 1.4.3.22, 1.4.3.4 | CtCNB1_4355 | -
MNXR341_i: Acetyl-CoA:acetyl-CoA C-acetyltransferase | CoA + acetoacetyl-CoA(4-) <-> 2 acetyl-CoA(4-) | intracellular | 2.3.1.16, 2.3.1.9 | CtCNB1_0030 or CtCNB1_0487 or CtCNB1_1283 or CtCNB1_1291 or CtCNB1_1296 or CtCNB1_2056 or CtCNB1_2351 or CtCNB1_2953 or CtCNB1_3762 | -